Glycolysis / Gluconeogenesis in Francisella tularensis subsp. tularensis (strain WY96-3418)
Subsystem of Path2Models BMID000000140585, a genome-scale metabolic model of Francisella tularensis subsp. tularensis (strain WY96-3418). It holds 34 reactions and 25 genes.
The model assigns no subsystems; reactions are grouped by the KEGG pathway of their KEGG reaction, so a group may be only a fragment of its pathway. Arrows are two-way because the pipeline did not curate directions.

1. D-fructose-1,6-bisphosphate D-glyceraldehyde-3-phosphate-lyase (glycerone-phosphate-forming), EC 4.1.2.13
   D-fructofuranose 1,6-bisphosphate(4-) <=> D-glyceraldehyde 3-phosphate + glycerone phosphate  (intracellular)
   Genes: FTW_0526

2. D-glyceraldehyde-3-phosphate:NAD+ oxidoreductase (phosphorylating), EC 1.2.1.12, 1.2.1.13, 1.2.1.59
   H(+) + NADH(2-) + 3-phosphonato-D-glyceroyl phosphate(4-) <=> D-glyceraldehyde 3-phosphate + NAD(+) + phosphate  (intracellular)
   Genes: FTW_0523

3. D-glyceraldehyde-3-phosphate aldose-ketose-isomerase, EC 5.3.1.1
   glycerone phosphate <=> D-glyceraldehyde 3-phosphate  (intracellular)
   Genes: FTW_0156

4. D-glyceraldehyde-3-phosphate:NADP+ oxidoreductase (phosphorylating), EC 1.2.1.13, 1.2.1.59
   H(+) + 3-phosphonato-D-glyceroyl phosphate(4-) + NADPH <=> NADP(+) + D-glyceraldehyde 3-phosphate + phosphate  (intracellular)
   Genes: FTW_0523

5. Acetaldehyde:NADP+ oxidoreductase, EC 1.2.1.3, 1.2.1.4, 1.2.1.5
   H2O + NADP(+) + acetaldehyde <=> 2 H(+) + acetate + NADPH  (intracellular)
   Genes: FTW_0988

6. Acetaldehyde:NAD+ oxidoreductase, EC 1.17.1.4, 1.2.1.18, 1.2.1.19, 1.2.1.21, 1.2.1.22, 1.2.1.24, 1.2.1.28, 1.2.1.3, 1.2.1.31, 1.2.1.32, 1.2.1.36, 1.2.1.39, 1.2.1.41, 1.2.1.46, 1.2.1.47, 1.2.1.48, 1.2.1.5, 1.2.1.69, 1.2.1.8, 1.5.1.12
   H2O + acetaldehyde + NAD(+) <=> 2 H(+) + NADH(2-) + acetate  (intracellular)
   Genes: FTW_0988

7. enzyme N6-(dihydrolipoyl)lysine:NAD+ oxidoreductase, EC 1.8.1.4
   H(+) + NADH(2-) + Enzyme N6-(lipoyl)lysine <=> dihydrolipoylprotein + NAD(+)  (intracellular)
   Genes: FTW_0810 or FTW_0152 or FTW_0153 or FTW_0808 or FTW_0809

8. acetyl-CoA:enzyme N6-(dihydrolipoyl)lysine S-acetyltransferase, EC 2.3.1.12
   dihydrolipoylprotein + acetyl-CoA(4-) <=> CoA + [Dihydrolipoyllysine-residue acetyltransferase] S-acetyldihydrolipoyllysine  (intracellular)
   Genes: FTW_0809 or FTW_0808 or FTW_0810

9. R03270, EC 1.2.4.1
   H(+) + [Dihydrolipoyllysine-residue acetyltransferase] S-acetyldihydrolipoyllysine + Thiamine diphosphate <=> 2-Hydroxyethyl-ThPP + Enzyme N6-(lipoyl)lysine  (intracellular)
   Genes: FTW_0808 or FTW_0809 or FTW_0810

10. pyruvate:thiamin diphosphate acetaldehydetransferase (decarboxylating), EC 1.2.4.1, 2.2.1.6, 4.1.1.1
   H(+) + H(+) + pyruvate + Thiamine diphosphate <=> CO(2) + 2-Hydroxyethyl-ThPP  (intracellular)
   Genes: FTW_0808 or FTW_1087 or FTW_0809 or FTW_0810

11. ATP:oxaloacetate carboxy-lyase (transphosphorylating;phosphoenolpyruvate-forming), EC 4.1.1.49
   CO(2) + ADP + phosphoenolpyruvate <=> ATP + oxaloacetate  (intracellular)
   Genes: FTW_1621

12. GTP:oxaloacetate carboxy-lyase (adding GTP;phosphoenolpyruvate-forming), EC 4.1.1.32
   H(+) + oxaloacetate + GTP <=> CO(2) + GDP(2-) + phosphoenolpyruvate  (intracellular)
   Genes: FTW_1621

13. pyruvate:ferredoxin 2-oxidoreductase (CoA-acetylating), EC 1.2.7.-, 1.2.7.1
   H(+) + CO(2) + reduced ferredoxin + acetyl-CoA(4-) <=> CoA + oxidized ferredoxin + pyruvate  (intracellular)
   Genes: FTW_0808 or FTW_0809 or FTW_0810

14. ATP:pyruvate 2-O-phosphotransferase, EC 2.7.1.40
   pyruvate + ATP <=> H(+) + ADP + phosphoenolpyruvate  (intracellular)
   Genes: FTW_0525 or FTW_1707

15. 2-phospho-D-glycerate hydro-lyase (phosphoenolpyruvate-forming), EC 4.2.1.11
   H2O + phosphoenolpyruvate <=> 2-phospho-D-glycerate  (intracellular)
   Genes: FTW_1532

16. 2-Phospho-D-glycerate 2,3-phosphomutase, EC 5.4.2.1, 5.4.2.4
   3-phospho-D-glycerate <=> 2-phospho-D-glycerate  (intracellular)
   Genes: FTW_1495

17. ITP:oxaloacetate carboxy-lyase (adding ITP; phosphoenolpyruvate-forming), EC 4.1.1.32, 4.1.1.49
   H(+) + CO(2) + phosphoenolpyruvate + IDP <=> ITP(3-) + oxaloacetate  (intracellular)
   Genes: FTW_1621

18. (S)-Lactate:NAD+ oxidoreductase, EC 1.1.1.27
   H(+) + NADH(2-) + pyruvate <=> (S)-lactate + NAD(+)  (intracellular)
   Genes: FTW_1032 or FTW_1782

19. D-Fructose-1,6-bisphosphate 1-phosphohydrolase, EC 3.1.3.11
   H2O + D-fructofuranose 1,6-bisphosphate(4-) <=> beta-D-fructofuranose 6-phosphate(2-) + phosphate  (intracellular)
   Genes: FTW_0283

20. alpha-D-Glucose 6-phosphate ketol-isomerase, EC 5.3.1.9
   beta-D-fructofuranose 6-phosphate(2-) <=> alpha-D-glucose 6-phosphate(2-)  (intracellular)
   Genes: FTW_1481

21. alpha-D-Glucose 1-phosphate 1,6-phosphomutase, EC 5.4.2.10, 5.4.2.2, 5.4.2.5, 5.4.2.6, 5.4.2.8
   alpha-D-glucose 6-phosphate(2-) <=> alpha-D-glucose 1-phosphate(2-)  (intracellular)
   Genes: FTW_1659

22. alpha-D-Glucose 6-phosphate ketol-isomerase, EC 5.1.3.15, 5.3.1.9
   alpha-D-glucose 6-phosphate(2-) <=> beta-D-glucose 6-phosphate(2-)  (intracellular)
   Genes: FTW_1481

23. D-glucose-6-phosphate aldose-ketose-isomerase, EC 5.3.1.9
   beta-D-fructofuranose 6-phosphate(2-) <=> beta-D-glucose 6-phosphate(2-)  (intracellular)
   Genes: FTW_1481

24. ATP:beta-D-glucose 6-phosphotransferase, EC 2.7.1.1, 2.7.1.2
   H(+) + beta-D-glucose 6-phosphate(2-) + ADP <=> beta-D-glucose + ATP  (intracellular)
   Genes: FTW_0752 or FTW_0827 or FTW_2105

25. D-glucose 1-epimerase, EC 5.1.3.3
   beta-D-glucose <=> alpha-D-glucose  (intracellular)
   Genes: FTW_0086

26. ATP:alpha-D-glucose 6-phosphotransferase, EC 2.7.1.1, 2.7.1.2
   H(+) + alpha-D-glucose 6-phosphate(2-) + ADP <=> ATP + alpha-D-glucose  (intracellular)
   Genes: FTW_0752 or FTW_0827 or FTW_2105

27. alpha-D-Glucose 6-phosphate phosphohydrolase, EC 3.1.3.9
   H2O + alpha-D-glucose 6-phosphate(2-) <=> phosphate + alpha-D-glucose  (intracellular)
   Genes: FTW_0752 or FTW_0827 or FTW_2105

28. Polyphosphate:D-glucose 6-phosphotransferase, EC 2.7.1.63
   an oligophosphate + alpha-D-glucose <=> an oligophosphate + alpha-D-glucose 6-phosphate(2-)  (intracellular)
   Genes: FTW_0752 or FTW_0827 or FTW_2105

29. Polyphosphate:D-glucose 6-phosphotransferase, EC 2.7.1.63
   beta-D-glucose + an oligophosphate <=> an oligophosphate + beta-D-glucose 6-phosphate(2-)  (intracellular)
   Genes: FTW_0752 or FTW_0827 or FTW_2105

30. ADP:D-glucose 6-phosphotransferase, EC 2.7.1.147
   H(+) + AMP + beta-D-glucose 6-phosphate(2-) <=> beta-D-glucose + ADP  (intracellular)
   Genes: FTW_0752 or FTW_0827 or FTW_2105

31. ADP:D-glucose 6-phosphotransferase, EC 2.7.1.147
   H(+) + AMP + alpha-D-glucose 6-phosphate(2-) <=> ADP + alpha-D-glucose  (intracellular)
   Genes: FTW_0752 or FTW_0827 or FTW_2105

32. ATP:D-fructose-6-phosphate 1-phosphotransferase, EC 2.7.1.11
   H(+) + D-fructofuranose 1,6-bisphosphate(4-) + ADP <=> ATP + beta-D-fructofuranose 6-phosphate(2-)  (intracellular)
   Genes: FTW_0283

33. ADP:D-fructose-6-phosphate 1-phosphotransferase, EC 2.7.1.146
   H(+) + AMP + D-fructofuranose 1,6-bisphosphate(4-) <=> ADP + beta-D-fructofuranose 6-phosphate(2-)  (intracellular)
   Genes: FTW_0283

34. ATP:3-phospho-D-glycerate 1-phosphotransferase, EC 2.7.2.3
   3-phosphonato-D-glyceroyl phosphate(4-) + ADP <=> 3-phospho-D-glycerate + ATP  (intracellular)
   Genes: FTW_0524

Genes: FTW_0526, FTW_0988, FTW_0808, FTW_1087, FTW_0809, FTW_0810, FTW_0525, FTW_1707, FTW_1532, FTW_1495, FTW_0523, FTW_0156, FTW_0283, FTW_1481, FTW_1659, FTW_0752, FTW_0827, FTW_2105, FTW_0086, FTW_0152, FTW_0153, FTW_0524, FTW_1621, FTW_1032, FTW_1782